Pathway: Metabolic pathways - Cutibacterium equinum (part 1 of 5)
KEGG pathway cequ01100
Organism: Cutibacterium equinum (Prokaryotes > Bacteria > Actinomycetota > Cutibacterium)
Projected from a reference pathway through KEGG orthologs, so not all of it need apply to this organism.
Class: Pathway map

## Citrate cycle (TCA cycle, Krebs cycle) (module M00009, complete in this genome)
Step 1: Acetyl-CoA + Oxaloacetate <=> Citrate. Citrate + CoA <=> Acetyl-CoA + H2O + Oxaloacetate (R00351, EC 2.3.3.1). Catalysed by citrate synthase: O6R08_06455, O6R08_10870.
Step 2: Citrate <=> Isocitrate. Citrate <=> cis-Aconitate + H2O (R01325, EC 4.2.1.3). Catalysed by aconitate hydratase: acnA (O6R08_04770). Then: Isocitrate <=> cis-Aconitate + H2O (R01900, EC 4.2.1.3). Catalysed by aconitate hydratase: acnA. Alternatively: Citrate <=> Isocitrate (R01324, EC 4.2.1.3). Catalysed by aconitate hydratase: acnA.
Step 3: Isocitrate <=> 2-Oxoglutarate. Isocitrate + NADP+ <=> Oxalosuccinate + NADPH + H+ (R01899, EC 1.1.1.42). Catalysed by isocitrate dehydrogenase: O6R08_07900. Then: Oxalosuccinate <=> 2-Oxoglutarate + CO2 (R00268, EC 1.1.1.42). Catalysed by isocitrate dehydrogenase: O6R08_07900. Alternatively: Isocitrate + NADP+ <=> 2-Oxoglutarate + CO2 + NADPH + H+ (R00267, EC 1.1.1.42). Catalysed by isocitrate dehydrogenase: O6R08_07900.
Step 4: 2-Oxoglutarate + Enzyme N6-(lipoyl)lysine => [Dihydrolipoyllysine-residue succinyltransferase] S-succinyldihydrolipoyllysine. 2-Oxoglutarate + Thiamin diphosphate <=> 3-Carboxy-1-hydroxypropyl-ThPP + CO2 (R00621, EC 1.2.4.2). Catalysed by multifunctional 2-oxoglutarate metabolism enzyme: O6R08_05710. Then: 3-Carboxy-1-hydroxypropyl-ThPP + Enzyme N6-(lipoyl)lysine <=> [Dihydrolipoyllysine-residue succinyltransferase] S-succinyldihydrolipoyllysine + Thiamin diphosphate (R03316, EC 1.2.4.2). Catalysed by multifunctional 2-oxoglutarate metabolism enzyme: O6R08_05710. Alternatively: 2-Oxoglutarate + Enzyme N6-(lipoyl)lysine <=> [Dihydrolipoyllysine-residue succinyltransferase] S-succinyldihydrolipoyllysine + CO2 (R01700, EC 1.2.4.2). Catalysed by multifunctional 2-oxoglutarate metabolism enzyme: O6R08_05710.
Step 5: [Dihydrolipoyllysine-residue succinyltransferase] S-succinyldihydrolipoyllysine => Succinyl-CoA + Enzyme N6-(dihydrolipoyl)lysine. Succinyl-CoA + Enzyme N6-(dihydrolipoyl)lysine <=> CoA + [Dihydrolipoyllysine-residue succinyltransferase] S-succinyldihydrolipoyllysine (R02570, EC 2.3.1.61). Catalysed by multifunctional 2-oxoglutarate metabolism enzyme: O6R08_05710.
Step 6: Enzyme N6-(dihydrolipoyl)lysine <=> Enzyme N6-(lipoyl)lysine. Enzyme N6-(dihydrolipoyl)lysine + NAD+ <=> Enzyme N6-(lipoyl)lysine + NADH + H+ (R07618, EC 1.8.1.4). Catalysed by dihydrolipoyl dehydrogenase: lpdA (O6R08_05500).
  Alternative to steps 4-5: 2-Oxoglutarate <=> Succinyl-CoA. 2 Reduced ferredoxin + Succinyl-CoA + CO2 + 2 H+ <=> 2 Oxidized ferredoxin + 2-Oxoglutarate + CoA (R01197, EC 1.2.7.11, 1.2.7.3). Catalysed by 2-oxoglutarate/2-oxoacid ferredoxin oxidoreductase subunit alpha: O6R08_08725; 2-oxoglutarate/2-oxoacid ferredoxin oxidoreductase subunit beta: O6R08_08730.
Step 7: Succinyl-CoA <=> Succinate. ATP + Succinate + CoA <=> ADP + Orthophosphate + Succinyl-CoA (R00405, EC 6.2.1.5). Catalysed by succinyl-CoA synthetase alpha subunit: sucD (O6R08_07975); succinyl-CoA synthetase beta subunit: sucC (O6R08_07980). Alternatively: Succinyl-CoA + Acetate <=> Acetyl-CoA + Succinate (R10343, EC 2.8.3.18). Catalysed by succinyl-CoA:acetate CoA-transferase: O6R08_09405.
Step 8: Succinate <=> Fumarate. Quinone + Succinate <=> Hydroquinone + Fumarate (R02164, EC 1.3.5.1). Catalysed by succinate dehydrogenase flavoprotein subunit: O6R08_04235, O6R08_06540; succinate dehydrogenase iron-sulfur subunit: O6R08_04240, O6R08_06535; succinate dehydrogenase cytochrome b subunit: O6R08_04230, O6R08_06545.
Step 9: Fumarate <=> (S)-Malate. (S)-Malate <=> Fumarate + H2O (R01082, EC 4.2.1.2). Catalysed by fumarate hydratase, class II: fumC (O6R08_10965).
Step 10: (S)-Malate <=> Oxaloacetate. (S)-Malate + NAD+ <=> Oxaloacetate + NADH + H+ (R00342, EC 1.1.1.37). Catalysed by malate dehydrogenase: O6R08_07910.

## Pentose phosphate pathway (Pentose phosphate cycle) (module M00004, complete in this genome)
Step 1: beta-D-Glucose 6-phosphate <=> D-Glucono-1,5-lactone 6-phosphate. beta-D-Glucose 6-phosphate + NADP+ <=> D-Glucono-1,5-lactone 6-phosphate + NADPH + H+ (R02736, EC 1.1.1.363, 1.1.1.49). Catalysed by glucose-6-phosphate 1-dehydrogenase: zwf (O6R08_07145). Alternatively: beta-D-Glucose 6-phosphate + NAD+ <=> D-Glucono-1,5-lactone 6-phosphate + NADH + H+ (R10907, EC 1.1.1.363). Catalysed by glucose-6-phosphate 1-dehydrogenase: zwf.
Step 2: D-Glucono-1,5-lactone 6-phosphate <=> 6-Phospho-D-gluconate. D-Glucono-1,5-lactone 6-phosphate + H2O <=> 6-Phospho-D-gluconate (R02035, EC 3.1.1.31). Catalysed by 6-phosphogluconolactonase: pgl (O6R08_07155); 6-phosphogluconolactonase: O6R08_06930.
Step 3: 6-Phospho-D-gluconate <=> D-Ribulose 5-phosphate. 6-Phospho-D-gluconate + NADP+ <=> D-Ribulose 5-phosphate + CO2 + NADPH + H+ (R01528, EC 1.1.1.44). Catalysed by 6-phosphogluconate dehydrogenase: gndA (O6R08_07335). Alternatively: 6-Phospho-D-gluconate + NAD+ <=> D-Ribulose 5-phosphate + CO2 + NADH + H+ (R10221, EC 1.1.1.343). Catalysed by 6-phosphogluconate dehydrogenase: gndA.
Step 4: D-Ribulose 5-phosphate <=> D-Xylulose 5-phosphate (R01529, EC 5.1.3.1). Catalysed by ribulose-phosphate 3-epimerase: rpe (O6R08_05375).
Step 5: From the product of step 3: D-Ribulose 5-phosphate <=> D-Ribose 5-phosphate. D-Ribose 5-phosphate <=> D-Ribulose 5-phosphate (R01056, EC 5.3.1.6). Catalysed by ribose 5-phosphate isomerase B: O6R08_07295.
Step 6: D-Ribose 5-phosphate + D-Xylulose 5-phosphate <=> Sedoheptulose 7-phosphate + D-Glyceraldehyde 3-phosphate. Sedoheptulose 7-phosphate + D-Glyceraldehyde 3-phosphate <=> D-Ribose 5-phosphate + D-Xylulose 5-phosphate (R01641, EC 2.2.1.1). Catalysed by transketolase: tkt (O6R08_11075).
Step 7: Sedoheptulose 7-phosphate + D-Glyceraldehyde 3-phosphate <=> D-Erythrose 4-phosphate + D-Fructose 6-phosphate (R08575, EC 2.2.1.2). Catalysed by transaldolase: O6R08_01980.
Step 8: D-Erythrose 4-phosphate + D-Xylulose 5-phosphate <=> D-Fructose 6-phosphate + D-Glyceraldehyde 3-phosphate. D-Fructose 6-phosphate + D-Glyceraldehyde 3-phosphate <=> D-Erythrose 4-phosphate + D-Xylulose 5-phosphate (R01067, EC 2.2.1.1). Catalysed by transketolase: tkt.
Step 9: D-Fructose 6-phosphate <=> alpha-D-Glucose 6-phosphate. alpha-D-Glucose 6-phosphate <=> D-Fructose 6-phosphate (R13199, EC 5.3.1.9). Catalysed by glucose-6-phosphate isomerase: pgi (O6R08_09965).
Step 10: alpha-D-Glucose 6-phosphate <=> beta-D-Glucose 6-phosphate (R02739, EC 5.1.3.15, 5.3.1.9). Catalysed by glucose-6-phosphate 1-epimerase: O6R08_09400; glucose-6-phosphate isomerase: pgi.

## De novo purine biosynthesis, PRPP + glutamine => IMP (module M00048, complete in this genome)
Step 1: 5-Phospho-alpha-D-ribose 1-diphosphate + L-Glutamine <=> 5-Phosphoribosylamine. 5-Phosphoribosylamine + Diphosphate + L-Glutamate <=> L-Glutamine + 5-Phospho-alpha-D-ribose 1-diphosphate + H2O (R01072, EC 2.4.2.14). Catalysed by amidophosphoribosyltransferase: purF (O6R08_09025).
Step 2: 5-Phosphoribosylamine <=> 5'-Phosphoribosylglycinamide. ATP + 5-Phosphoribosylamine + Glycine <=> ADP + Orthophosphate + 5'-Phosphoribosylglycinamide (R04144, EC 6.3.4.13). Catalysed by phosphoribosylamine---glycine ligase: purD (O6R08_09115).
Step 3: 5'-Phosphoribosylglycinamide <=> 5'-Phosphoribosyl-N-formylglycinamide. 10-Formyltetrahydrofolate + 5'-Phosphoribosylglycinamide <=> Tetrahydrofolate + 5'-Phosphoribosyl-N-formylglycinamide (R04325, EC 2.1.2.2). Catalysed by phosphoribosylglycinamide formyltransferase 1: purN (O6R08_07945).
Step 4: 5'-Phosphoribosyl-N-formylglycinamide <=> 2-(Formamido)-N1-(5'-phosphoribosyl)acetamidine. ATP + 5'-Phosphoribosyl-N-formylglycinamide + L-Glutamine + H2O <=> ADP + Orthophosphate + 2-(Formamido)-N1-(5'-phosphoribosyl)acetamidine + L-Glutamate (R04463, EC 6.3.5.3). Catalysed by phosphoribosylformylglycinamidine synthase subunit PurQ / glutaminase: purQ (O6R08_09085); phosphoribosylformylglycinamidine synthase subunit PurL: purL (O6R08_09040).
Step 5: 2-(Formamido)-N1-(5'-phosphoribosyl)acetamidine <=> Aminoimidazole ribotide. ATP + 2-(Formamido)-N1-(5'-phosphoribosyl)acetamidine <=> ADP + Orthophosphate + Aminoimidazole ribotide (R04208, EC 6.3.3.1). Catalysed by phosphoribosylformylglycinamidine cyclo-ligase: purM (O6R08_09020).
Step 6: Aminoimidazole ribotide <=> 5-Carboxyamino-1-(5-phospho-D-ribosyl)imidazole. ATP + Aminoimidazole ribotide + HCO3- <=> ADP + Orthophosphate + 5-Carboxyamino-1-(5-phospho-D-ribosyl)imidazole (R07404, EC 6.3.4.18). Catalysed by 5-(carboxyamino)imidazole ribonucleotide synthase: O6R08_07670.
Step 7: 5-Carboxyamino-1-(5-phospho-D-ribosyl)imidazole <=> 1-(5-Phospho-D-ribosyl)-5-amino-4-imidazolecarboxylate (R07405, EC 5.4.99.18). Catalysed by 5-(carboxyamino)imidazole ribonucleotide mutase: purE (O6R08_07665).
Step 8: 1-(5-Phospho-D-ribosyl)-5-amino-4-imidazolecarboxylate <=> 1-(5'-Phosphoribosyl)-5-amino-4-(N-succinocarboxamide)-imidazole. ATP + 1-(5-Phospho-D-ribosyl)-5-amino-4-imidazolecarboxylate + L-Aspartate <=> ADP + Orthophosphate + 1-(5'-Phosphoribosyl)-5-amino-4-(N-succinocarboxamide)-imidazole (R04591, EC 6.3.2.6). Catalysed by phosphoribosylaminoimidazole-succinocarboxamide synthase: O6R08_09090.
Step 9: 1-(5'-Phosphoribosyl)-5-amino-4-(N-succinocarboxamide)-imidazole <=> 1-(5'-Phosphoribosyl)-5-amino-4-imidazolecarboxamide. 1-(5'-Phosphoribosyl)-5-amino-4-(N-succinocarboxamide)-imidazole <=> Fumarate + 1-(5'-Phosphoribosyl)-5-amino-4-imidazolecarboxamide (R04559, EC 4.3.2.2). Catalysed by adenylosuccinate lyase: purB (O6R08_09110).
Step 10: 1-(5'-Phosphoribosyl)-5-amino-4-imidazolecarboxamide <=> 1-(5'-Phosphoribosyl)-5-formamido-4-imidazolecarboxamide. 10-Formyltetrahydrofolate + 1-(5'-Phosphoribosyl)-5-amino-4-imidazolecarboxamide <=> Tetrahydrofolate + 1-(5'-Phosphoribosyl)-5-formamido-4-imidazolecarboxamide (R04560, EC 2.1.2.3). Catalysed by phosphoribosylaminoimidazolecarboxamide formyltransferase / IMP cyclohydrolase: purH (O6R08_07940).
Step 11: 1-(5'-Phosphoribosyl)-5-formamido-4-imidazolecarboxamide <=> IMP. IMP + H2O <=> 1-(5'-Phosphoribosyl)-5-formamido-4-imidazolecarboxamide (R01127, EC 3.5.4.10). Catalysed by phosphoribosylaminoimidazolecarboxamide formyltransferase / IMP cyclohydrolase: purH.

## Glycolysis (Embden-Meyerhof pathway), glucose => pyruvate (module M00001, complete in this genome)
Step 1: alpha-D-Glucose <=> alpha-D-Glucose 6-phosphate. ATP + alpha-D-Glucose <=> ADP + alpha-D-Glucose 6-phosphate (R01786, EC 2.7.1.2). Catalysed by glucokinase: O6R08_03330. Alternatively: Polyphosphate + alpha-D-Glucose <=> Polyphosphate + alpha-D-Glucose 6-phosphate (R02189, EC 2.7.1.63). Catalysed by polyphosphate glucokinase: O6R08_09815.
Step 2: alpha-D-Glucose 6-phosphate <=> D-Fructose 6-phosphate. Reaction R13199 (pgi), as in step 9 of module M00004.
Step 3: D-Fructose 6-phosphate <=> D-Fructose 1,6-bisphosphate. ATP + D-Fructose 6-phosphate <=> ADP + D-Fructose 1,6-bisphosphate (R00756, EC 2.7.1.11). Catalysed by 6-phosphofructokinase 1: O6R08_10845; 6-phosphofructokinase 2: O6R08_00475; ATP-dependent phosphofructokinase / diphosphate-dependent phosphofructokinase: O6R08_00265.
Step 4: D-Fructose 1,6-bisphosphate <=> Glycerone phosphate + D-Glyceraldehyde 3-phosphate (R01068, EC 4.1.2.13). Catalysed by fructose-bisphosphate aldolase, class I: O6R08_09290; fructose-bisphosphate aldolase, class II: fbaA (O6R08_09230).
Step 5: Glycerone phosphate <=> D-Glyceraldehyde 3-phosphate. D-Glyceraldehyde 3-phosphate <=> Glycerone phosphate (R01015, EC 5.3.1.1). Catalysed by triosephosphate isomerase (TIM): tpiA (O6R08_03730).
Step 6: D-Glyceraldehyde 3-phosphate <=> 3-Phospho-D-glyceroyl phosphate. D-Glyceraldehyde 3-phosphate + Orthophosphate + NAD+ <=> 3-Phospho-D-glyceroyl phosphate + NADH + H+ (R01061, EC 1.2.1.12). Catalysed by glyceraldehyde 3-phosphate dehydrogenase (phosphorylating): gap (O6R08_03720).
Step 7: 3-Phospho-D-glyceroyl phosphate <=> 3-Phospho-D-glycerate. ATP + 3-Phospho-D-glycerate <=> ADP + 3-Phospho-D-glyceroyl phosphate (R01512, EC 2.7.2.3). Catalysed by phosphoglycerate kinase: O6R08_03725.
Step 8: 3-Phospho-D-glycerate <=> 2-Phospho-D-glycerate. 2-Phospho-D-glycerate <=> 3-Phospho-D-glycerate (R01518, EC 5.4.2.11). Catalysed by 2,3-bisphosphoglycerate-dependent phosphoglycerate mutase: O6R08_01640, O6R08_03690; 2,3-bisphosphoglycerate-dependent phosphoglycerate mutase: O6R08_01830.
Step 9: 2-Phospho-D-glycerate <=> Phosphoenolpyruvate. 2-Phospho-D-glycerate <=> Phosphoenolpyruvate + H2O (R00658, EC 4.2.1.11). Catalysed by enolase 1/2/3: eno (O6R08_02390).
Step 10: Phosphoenolpyruvate <=> Pyruvate. ATP + Pyruvate <=> ADP + Phosphoenolpyruvate (R00200, EC 2.7.1.40). Catalysed by pyruvate kinase: pyk (O6R08_03550).

## Histidine biosynthesis, PRPP => histidine (module M00026, complete in this genome)
Step 1: 5-Phospho-alpha-D-ribose 1-diphosphate <=> 1-(5-Phospho-D-ribosyl)-ATP. 1-(5-Phospho-D-ribosyl)-ATP + Diphosphate <=> ATP + 5-Phospho-alpha-D-ribose 1-diphosphate (R01071, EC 2.4.2.17). Catalysed by ATP phosphoribosyltransferase: hisG (O6R08_06420).
Step 2: 1-(5-Phospho-D-ribosyl)-ATP <=> Phosphoribosyl-AMP. 1-(5-Phospho-D-ribosyl)-ATP + H2O <=> Phosphoribosyl-AMP + Diphosphate (R04035, EC 3.6.1.31). Catalysed by phosphoribosyl-ATP pyrophosphohydrolase: O6R08_06425.
Step 3: Phosphoribosyl-AMP <=> 5-(5-Phospho-D-ribosylaminoformimino)-1-(5-phosphoribosyl)-imidazole-4-carboxamide. Phosphoribosyl-AMP + H2O <=> 5-(5-Phospho-D-ribosylaminoformimino)-1-(5-phosphoribosyl)-imidazole-4-carboxamide (R04037, EC 3.5.4.19). Catalysed by phosphoribosyl-AMP cyclohydrolase: hisI (O6R08_05095).
Step 4: 5-(5-Phospho-D-ribosylaminoformimino)-1-(5-phosphoribosyl)-imidazole-4-carboxamide <=> N-(5'-Phospho-D-1'-ribulosylformimino)-5-amino-1-(5''-phospho-D-ribosyl)-4-imidazolecarboxamide (R04640, EC 5.3.1.16). Catalysed by phosphoribosyl isomerase A: priA (O6R08_05155).
Step 5: N-(5'-Phospho-D-1'-ribulosylformimino)-5-amino-1-(5''-phospho-D-ribosyl)-4-imidazolecarboxamide <=> D-erythro-1-(Imidazol-4-yl)glycerol 3-phosphate. N-(5'-Phospho-D-1'-ribulosylformimino)-5-amino-1-(5''-phospho-D-ribosyl)-4-imidazolecarboxamide + L-Glutamine <=> D-erythro-1-(Imidazol-4-yl)glycerol 3-phosphate + 1-(5'-Phosphoribosyl)-5-amino-4-imidazolecarboxamide + L-Glutamate (R04558, EC 4.3.2.10). Catalysed by imidazole glycerol-phosphate synthase subunit HisF: hisF (O6R08_06200); imidazole glycerol-phosphate synthase subunit HisH: hisH (O6R08_05150).
Step 6: D-erythro-1-(Imidazol-4-yl)glycerol 3-phosphate <=> 3-(Imidazol-4-yl)-2-oxopropyl phosphate. D-erythro-1-(Imidazol-4-yl)glycerol 3-phosphate <=> 3-(Imidazol-4-yl)-2-oxopropyl phosphate + H2O (R03457, EC 4.2.1.19). Catalysed by imidazoleglycerol-phosphate dehydratase: hisB (O6R08_05145).
Step 7: 3-(Imidazol-4-yl)-2-oxopropyl phosphate <=> L-Histidinol phosphate. L-Histidinol phosphate + 2-Oxoglutarate <=> 3-(Imidazol-4-yl)-2-oxopropyl phosphate + L-Glutamate (R03243, EC 2.6.1.9). Catalysed by histidinol-phosphate aminotransferase: hisC (O6R08_00010), O6R08_05140.
Step 8: L-Histidinol phosphate <=> L-Histidinol. L-Histidinol phosphate + H2O <=> L-Histidinol + Orthophosphate (R03013, EC 3.1.3.15). Catalysed by histidinol-phosphatase: O6R08_05775.
Step 9: L-Histidinol <=> L-Histidinal. L-Histidinol + NAD+ <=> L-Histidinal + NADH + H+ (R03012, EC 1.1.1.23). Catalysed by histidinol dehydrogenase: hisD (O6R08_05135).
Step 10: L-Histidinal <=> L-Histidine. L-Histidinal + H2O + NAD+ <=> L-Histidine + NADH + H+ (R01163, EC 1.1.1.23). Catalysed by histidinol dehydrogenase: hisD.

## C5 isoprenoid biosynthesis, non-mevalonate pathway (module M00096, complete in this genome)
Step 1: D-Glyceraldehyde 3-phosphate + Pyruvate <=> 1-Deoxy-D-xylulose 5-phosphate. Pyruvate + D-Glyceraldehyde 3-phosphate <=> 1-Deoxy-D-xylulose 5-phosphate + CO2 (R05636, EC 2.2.1.7). Catalysed by 1-deoxy-D-xylulose-5-phosphate synthase: dxs (O6R08_04775).
Step 2: 1-Deoxy-D-xylulose 5-phosphate <=> 2-C-Methyl-D-erythritol 4-phosphate. 2-C-Methyl-D-erythritol 4-phosphate + NADP+ <=> 1-Deoxy-D-xylulose 5-phosphate + NADPH + H+ (R05688, EC 1.1.1.267). Catalysed by 1-deoxy-D-xylulose-5-phosphate reductoisomerase: dxr (O6R08_06870).
Step 3: 2-C-Methyl-D-erythritol 4-phosphate <=> 4-(Cytidine 5'-diphospho)-2-C-methyl-D-erythritol. 2-C-Methyl-D-erythritol 4-phosphate + CTP <=> 4-(Cytidine 5'-diphospho)-2-C-methyl-D-erythritol + Diphosphate (R05633, EC 2.7.7.60). Catalysed by 2-C-methyl-D-erythritol 4-phosphate cytidylyltransferase: ispD (O6R08_01590).
Step 4: 4-(Cytidine 5'-diphospho)-2-C-methyl-D-erythritol <=> 2-Phospho-4-(cytidine 5'-diphospho)-2-C-methyl-D-erythritol. 4-(Cytidine 5'-diphospho)-2-C-methyl-D-erythritol + ATP <=> 2-Phospho-4-(cytidine 5'-diphospho)-2-C-methyl-D-erythritol + ADP (R05634, EC 2.7.1.148). Catalysed by 4-diphosphocytidyl-2-C-methyl-D-erythritol kinase: O6R08_02310.
Step 5: 2-Phospho-4-(cytidine 5'-diphospho)-2-C-methyl-D-erythritol <=> 2-C-Methyl-D-erythritol 2,4-cyclodiphosphate. 2-Phospho-4-(cytidine 5'-diphospho)-2-C-methyl-D-erythritol <=> 2-C-Methyl-D-erythritol 2,4-cyclodiphosphate + CMP (R05637, EC 4.6.1.12). Catalysed by 2-C-methyl-D-erythritol 2,4-cyclodiphosphate synthase: ispF (O6R08_01595).
Step 6: 2-C-Methyl-D-erythritol 2,4-cyclodiphosphate <=> 1-Hydroxy-2-methyl-2-butenyl 4-diphosphate. 2-C-Methyl-D-erythritol 2,4-cyclodiphosphate + 2 Reduced ferredoxin <=> 1-Hydroxy-2-methyl-2-butenyl 4-diphosphate + H2O + 2 Oxidized ferredoxin (R08689, EC 1.17.7.1). Catalysed by (E)-4-hydroxy-3-methylbut-2-enyl-diphosphate synthase: ispG (O6R08_06850). Alternatively: 1-Hydroxy-2-methyl-2-butenyl 4-diphosphate + H2O + Oxidized flavodoxin <=> 2-C-Methyl-D-erythritol 2,4-cyclodiphosphate + Reduced flavodoxin (R10859, EC 1.17.7.3). Catalysed by (E)-4-hydroxy-3-methylbut-2-enyl-diphosphate synthase: ispG.
Step 7: 1-Hydroxy-2-methyl-2-butenyl 4-diphosphate <=> Isopentenyl diphosphate. 1-Hydroxy-2-methyl-2-butenyl 4-diphosphate + 2 Reduced ferredoxin + 2 H+ <=> Isopentenyl diphosphate + 2 Oxidized ferredoxin + H2O (R05884, EC 1.17.7.4). Catalysed by 4-hydroxy-3-methylbut-2-en-1-yl diphosphate reductase: O6R08_02550.
Step 8: Isopentenyl diphosphate <=> Dimethylallyl diphosphate (R01123, EC 5.3.3.2). Catalysed by isopentenyl-diphosphate Delta-isomerase: idi (O6R08_09755).

## UDP-MurNAc biosynthesis, Fru-6P => UDP-MurNAc (module M00995, complete in this genome)
Step 1: D-Fructose 6-phosphate <=> D-Glucosamine 6-phosphate. L-Glutamine + D-Fructose 6-phosphate <=> L-Glutamate + D-Glucosamine 6-phosphate (R00768, EC 2.6.1.16). Catalysed by glutamine---fructose-6-phosphate transaminase (isomerizing): glmS (O6R08_08140).
Step 2: D-Glucosamine 6-phosphate <=> alpha-D-Glucosamine 1-phosphate. alpha-D-Glucosamine 1-phosphate <=> D-Glucosamine 6-phosphate (R02060, EC 5.4.2.10). Catalysed by phosphoglucosamine mutase: glmM (O6R08_08160).
Step 3: alpha-D-Glucosamine 1-phosphate <=> N-Acetyl-alpha-D-glucosamine 1-phosphate. Acetyl-CoA + alpha-D-Glucosamine 1-phosphate <=> CoA + N-Acetyl-alpha-D-glucosamine 1-phosphate (R05332, EC 2.3.1.157). Catalysed by bifunctional UDP-N-acetylglucosamine pyrophosphorylase / glucosamine-1-phosphate N-acetyltransferase: glmU (O6R08_02330).
Step 4: N-Acetyl-alpha-D-glucosamine 1-phosphate <=> UDP-N-acetyl-alpha-D-glucosamine. UTP + N-Acetyl-alpha-D-glucosamine 1-phosphate <=> Diphosphate + UDP-N-acetyl-alpha-D-glucosamine (R00416, EC 2.7.7.23). Catalysed by UDP-N-acetylglucosamine/UDP-N-acetylgalactosamine diphosphorylase: O6R08_04115; bifunctional UDP-N-acetylglucosamine pyrophosphorylase / glucosamine-1-phosphate N-acetyltransferase: glmU.
Step 5: UDP-N-acetyl-alpha-D-glucosamine <=> UDP-N-acetyl-3-(1-carboxyvinyl)-D-glucosamine. Phosphoenolpyruvate + UDP-N-acetyl-alpha-D-glucosamine <=> UDP-N-acetyl-3-(1-carboxyvinyl)-D-glucosamine + Orthophosphate (R00660, EC 2.5.1.7). Catalysed by UDP-N-acetylglucosamine 1-carboxyvinyltransferase: O6R08_05495.
Step 6: UDP-N-acetyl-3-(1-carboxyvinyl)-D-glucosamine <=> UDP-N-acetylmuramate. UDP-N-acetylmuramate + NAD+ <=> UDP-N-acetyl-3-(1-carboxyvinyl)-D-glucosamine + NADH + H+ (R03191, EC 1.3.1.98). Catalysed by UDP-N-acetylmuramate dehydrogenase: O6R08_08655. Alternatively: UDP-N-acetylmuramate + NADP+ <=> UDP-N-acetyl-3-(1-carboxyvinyl)-D-glucosamine + NADPH + H+ (R03192, EC 1.3.1.98). Catalysed by UDP-N-acetylmuramate dehydrogenase: O6R08_08655.

## Threonine biosynthesis, aspartate => homoserine => threonine (module M00018, complete in this genome)
Step 1: L-Aspartate <=> 4-Phospho-L-aspartate. ATP + L-Aspartate <=> ADP + 4-Phospho-L-aspartate (R00480, EC 2.7.2.4). Catalysed by aspartate kinase: O6R08_10085.
Step 2: 4-Phospho-L-aspartate <=> L-Aspartate 4-semialdehyde. L-Aspartate 4-semialdehyde + Orthophosphate + NADP+ <=> 4-Phospho-L-aspartate + NADPH + H+ (R02291, EC 1.2.1.11). Catalysed by aspartate-semialdehyde dehydrogenase: O6R08_01415.
Step 3: L-Aspartate 4-semialdehyde <=> L-Homoserine. L-Homoserine + NAD+ <=> L-Aspartate 4-semialdehyde + NADH + H+ (R01773, EC 1.1.1.3). Catalysed by homoserine dehydrogenase: O6R08_05690. Alternatively: L-Homoserine + NADP+ <=> L-Aspartate 4-semialdehyde + NADPH + H+ (R01775, EC 1.1.1.3). Catalysed by homoserine dehydrogenase: O6R08_05690.
Step 4: L-Homoserine <=> O-Phospho-L-homoserine. ATP + L-Homoserine <=> ADP + O-Phospho-L-homoserine (R01771, EC 2.7.1.39). Catalysed by homoserine kinase: thrB (O6R08_05680).
Step 5: O-Phospho-L-homoserine <=> L-Threonine. O-Phospho-L-homoserine + H2O <=> L-Threonine + Orthophosphate (R01466, EC 4.2.3.1). Catalysed by threonine synthase: thrC (O6R08_05685).

## Guanine ribonucleotide biosynthesis, IMP => GDP,GTP (module M00050, complete in this genome)
Step 1: IMP <=> Xanthosine 5'-phosphate. IMP + NAD+ + H2O <=> Xanthosine 5'-phosphate + NADH + H+ (R01130, EC 1.1.1.205). Catalysed by IMP dehydrogenase: O6R08_08035, guaB (O6R08_08040).
Step 2: Xanthosine 5'-phosphate <=> GMP. ATP + Xanthosine 5'-phosphate + Ammonia <=> AMP + Diphosphate + GMP (R01230, EC 6.3.5.2). Catalysed by GMP synthase (glutamine-hydrolysing): guaA (O6R08_08020). Alternatively: ATP + Xanthosine 5'-phosphate + L-Glutamine + H2O <=> AMP + Diphosphate + GMP + L-Glutamate (R01231, EC 6.3.5.2). Catalysed by GMP synthase (glutamine-hydrolysing): guaA.
Step 3: GMP <=> GDP. ATP + GMP <=> ADP + GDP (R00332, EC 2.7.4.8). Catalysed by guanylate kinase: gmk (O6R08_05335).
Step 4: GDP <=> GTP. ATP + GDP <=> ADP + GTP (R00330, EC 2.7.4.6). Catalysed by nucleoside-diphosphate kinase: ndk (O6R08_03755).

## Pyrimidine ribonucleotide biosynthesis, UMP => UDP/UTP,CDP/CTP (module M00052, complete in this genome)
Step 1: UMP <=> UDP. ATP + UMP <=> ADP + UDP (R00158, EC 2.7.4.22). Catalysed by uridylate kinase: pyrH (O6R08_06900).
Step 2: UDP <=> UTP. ATP + UDP <=> ADP + UTP (R00156, EC 2.7.4.6). Catalysed by nucleoside-diphosphate kinase: ndk.
Step 3: UTP <=> CTP. ATP + UTP + Ammonia <=> ADP + Orthophosphate + CTP (R00571, EC 6.3.4.2). Catalysed by CTP synthase: O6R08_06275. Alternatively: ATP + UTP + L-Glutamine + H2O <=> ADP + Orthophosphate + CTP + L-Glutamate (R00573, EC 6.3.4.2). Catalysed by CTP synthase: O6R08_06275.
Step 4: CTP <=> CDP. ATP + CDP <=> ADP + CTP (R00570, EC 2.7.4.6). Catalysed by nucleoside-diphosphate kinase: ndk.

## Coenzyme A biosynthesis, pantothenate => CoA (module M00120, complete in this genome)
Step 1: Pantothenate <=> D-4'-Phosphopantothenate. ATP + Pantothenate <=> ADP + D-4'-Phosphopantothenate (R03018, EC 2.7.1.33). Catalysed by type I pantothenate kinase: coaA (O6R08_08150).
Step 2: D-4'-Phosphopantothenate <=> (R)-4'-Phosphopantothenoyl-L-cysteine. CTP + D-4'-Phosphopantothenate + L-Cysteine <=> CMP + Diphosphate + (R)-4'-Phosphopantothenoyl-L-cysteine (R04231, EC 6.3.2.5). Catalysed by phosphopantothenoylcysteine decarboxylase / phosphopantothenate---cysteine ligase: coaBC (O6R08_05345).
Step 3: (R)-4'-Phosphopantothenoyl-L-cysteine <=> Pantetheine 4'-phosphate. (R)-4'-Phosphopantothenoyl-L-cysteine <=> Pantetheine 4'-phosphate + CO2 (R03269, EC 4.1.1.36). Catalysed by phosphopantothenoylcysteine decarboxylase / phosphopantothenate---cysteine ligase: coaBC.
Step 4: Pantetheine 4'-phosphate <=> Dephospho-CoA. ATP + Pantetheine 4'-phosphate <=> Diphosphate + Dephospho-CoA (R03035, EC 2.7.7.3). Catalysed by pantetheine-phosphate adenylyltransferase: coaD (O6R08_06685).
Step 5: Dephospho-CoA <=> CoA. ATP + Dephospho-CoA <=> ADP + CoA (R00130, EC 2.7.1.24). Catalysed by dephospho-CoA kinase: coaE (O6R08_03655).

## Biotin biosynthesis, pimeloyl-ACP/CoA => biotin (module M00123, complete in this genome)
Step 1: Pimeloyl-[acyl-carrier protein] <=> 8-Amino-7-oxononanoate. Pimeloyl-[acyl-carrier protein] + L-Alanine <=> 8-Amino-7-oxononanoate + Acyl-carrier protein + CO2 (R10124, EC 2.3.1.47). Catalysed by 8-amino-7-oxononanoate synthase: O6R08_08520.
Step 2: New starting compound: Pimeloyl-CoA <=> 8-Amino-7-oxononanoate. Pimeloyl-CoA + L-Alanine <=> 8-Amino-7-oxononanoate + CoA + CO2 (R03210, EC 2.3.1.47). Catalysed by 8-amino-7-oxononanoate synthase: O6R08_08520.
Step 3: 8-Amino-7-oxononanoate <=> 7,8-Diaminononanoate. S-Adenosyl-L-methionine + 8-Amino-7-oxononanoate <=> S-Adenosyl-4-methylthio-2-oxobutanoate + 7,8-Diaminononanoate (R03231, EC 2.6.1.62). Catalysed by adenosylmethionine---8-amino-7-oxononanoate aminotransferase: bioA (O6R08_04335).
Step 4: 7,8-Diaminononanoate <=> Dethiobiotin. ATP + 7,8-Diaminononanoate + CO2 <=> ADP + Orthophosphate + Dethiobiotin (R03182, EC 6.3.3.3). Catalysed by dethiobiotin synthetase: bioD (O6R08_04340).
Step 5: Dethiobiotin <=> Biotin. Dethiobiotin + Sulfur donor + 2 S-Adenosyl-L-methionine + 2 e- + 2 H+ <=> Biotin + 2 L-Methionine + 2 5'-Deoxyadenosine (R01078, EC 2.8.1.6). Catalysed by biotin synthase: bioB (O6R08_06375).

## Adenine ribonucleotide biosynthesis, IMP => ADP,ATP (module M00049, complete in this genome)
Step 1: IMP <=> N6-(1,2-Dicarboxyethyl)-AMP. GTP + IMP + L-Aspartate <=> GDP + Orthophosphate + N6-(1,2-Dicarboxyethyl)-AMP (R01135, EC 6.3.4.4). Catalysed by adenylosuccinate synthase: O6R08_09130.
Step 2: N6-(1,2-Dicarboxyethyl)-AMP <=> AMP. N6-(1,2-Dicarboxyethyl)-AMP <=> Fumarate + AMP (R01083, EC 4.3.2.2). Catalysed by adenylosuccinate lyase: purB.
Step 3: AMP <=> ADP. ATP + AMP <=> 2 ADP (R00127, EC 2.7.4.3). Catalysed by adenylate kinase: O6R08_08295.
Step 4: ADP <=> ATP. ATP + NDP <=> ADP + Nucleoside triphosphate (R00331, EC 2.7.4.6). Catalysed by nucleoside-diphosphate kinase: ndk.

## C1-unit interconversion, prokaryotes (module M00140, complete in this genome)
Step 1: Tetrahydrofolate <=> 5,10-Methylenetetrahydrofolate. 5,10-Methylenetetrahydrofolate + Glycine + H2O <=> Tetrahydrofolate + L-Serine (R00945, EC 2.1.2.1). Catalysed by glycine hydroxymethyltransferase: O6R08_01665.
Step 2: 5,10-Methylenetetrahydrofolate <=> 5,10-Methenyltetrahydrofolate. 5,10-Methylenetetrahydrofolate + NADP+ <=> 5,10-Methenyltetrahydrofolate + NADPH (R01220, EC 1.5.1.5). Catalysed by methylenetetrahydrofolate dehydrogenase (NADP+) / methenyltetrahydrofolate cyclohydrolase: O6R08_07925.
Step 3: 5,10-Methenyltetrahydrofolate <=> 10-Formyltetrahydrofolate. 5,10-Methenyltetrahydrofolate + H2O <=> 10-Formyltetrahydrofolate + H+ (R01655, EC 3.5.4.9). Catalysed by methylenetetrahydrofolate dehydrogenase (NADP+) / methenyltetrahydrofolate cyclohydrolase: O6R08_07925.
Step 4: 10-Formyltetrahydrofolate <=> Tetrahydrofolate. Tetrahydrofolate + Formate + ATP <=> ADP + Orthophosphate + 10-Formyltetrahydrofolate (R00943, EC 6.3.4.3). Catalysed by formate--tetrahydrofolate ligase: O6R08_00080.

## UDP-Glc biosynthesis, Glc => UDP-Glc (module M00549, complete in this genome)
Step 1: alpha-D-Glucose <=> alpha-D-Glucose 6-phosphate. Reaction R01786 (O6R08_03330), as in step 1 of module M00001. Alternatively: Reaction R02189 (O6R08_09815), as in step 1 of module M00001.
Step 2: alpha-D-Glucose 6-phosphate <=> D-Glucose 1-phosphate. D-Glucose 1-phosphate <=> alpha-D-Glucose 6-phosphate (R00959, EC 5.4.2.2). Catalysed by phosphoglucomutase: pgm (O6R08_04990).
Step 3: D-Glucose 1-phosphate <=> UDP-glucose. UTP + D-Glucose 1-phosphate <=> Diphosphate + UDP-glucose (R00289, EC 2.7.7.9). Catalysed by UTP--glucose-1-phosphate uridylyltransferase: O6R08_02145.

## Glycine cleavage system (module M00621, complete in this genome)
Step 1: Glycine + Lipoylprotein <=> [Protein]-S8-aminomethyldihydrolipoyllysine + CO2 (R03425, EC 1.4.4.2). Catalysed by glycine cleavage system P protein (glycine dehydrogenase): gcvP (O6R08_03415).
Step 2: [Protein]-S8-aminomethyldihydrolipoyllysine + Tetrahydrofolate <=> Dihydrolipoylprotein + 5,10-Methylenetetrahydrofolate + Ammonia (R04125, EC 2.1.2.10). Catalysed by glycine cleavage system T protein (aminomethyltransferase): gcvT (O6R08_03425).
Step 3: Dihydrolipoylprotein <=> Lipoylprotein. Dihydrolipoylprotein + NAD+ <=> Lipoylprotein + NADH + H+ (R03815, EC 1.8.1.4). Catalysed by dihydrolipoyl dehydrogenase: lpdA.
Step 4: From the substrate of step 2: Glycine + Tetrahydrofolate <=> Ammonia + 5,10-Methylenetetrahydrofolate. Glycine + Tetrahydrofolate + NAD+ <=> 5,10-Methylenetetrahydrofolate + Ammonia + CO2 + NADH + H+ (R01221, EC 1.4.1.27). Catalysed by glycine cleavage system P protein (glycine dehydrogenase): gcvP; dihydrolipoyl dehydrogenase: lpdA; glycine cleavage system T protein (aminomethyltransferase): gcvT; glycine cleavage system H protein: gcvH (O6R08_03420), O6R08_04885.

## Pyruvate oxidation, pyruvate => acetyl-CoA (module M00307, complete in this genome)
Step 1: Pyruvate + Thiamin diphosphate => 2-(alpha-Hydroxyethyl)thiamine diphosphate. Pyruvate + Thiamin diphosphate <=> 2-(alpha-Hydroxyethyl)thiamine diphosphate + CO2 (R00014, EC 1.2.4.1). Catalysed by pyruvate dehydrogenase E1 component: aceE (O6R08_04445).
Step 2: 2-(alpha-Hydroxyethyl)thiamine diphosphate + Enzyme N6-(lipoyl)lysine <=> [Dihydrolipoyllysine-residue acetyltransferase] S-acetyldihydrolipoyllysine + Thiamin diphosphate (R03270, EC 1.2.4.1). Catalysed by pyruvate dehydrogenase E1 component: aceE.
Step 3: [Dihydrolipoyllysine-residue acetyltransferase] S-acetyldihydrolipoyllysine => Acetyl-CoA + Enzyme N6-(dihydrolipoyl)lysine. Acetyl-CoA + Enzyme N6-(dihydrolipoyl)lysine <=> CoA + [Dihydrolipoyllysine-residue acetyltransferase] S-acetyldihydrolipoyllysine (R02569, EC 2.3.1.12). Catalysed by pyruvate dehydrogenase E2 component (dihydrolipoyllysine-residue acetyltransferase): sucB (O6R08_03190).
  Alternative to steps 1-3: Pyruvate <=> Acetyl-CoA. Pyruvate + CoA + NAD+ <=> Acetyl-CoA + CO2 + NADH + H+ (R00209, EC 1.2.1.104). Catalysed by pyruvate dehydrogenase E1 component: aceE; dihydrolipoyl dehydrogenase: lpdA; pyruvate dehydrogenase E2 component (dihydrolipoyllysine-residue acetyltransferase): sucB. Alternatively: 2 Reduced ferredoxin + Acetyl-CoA + CO2 + 2 H+ <=> 2 Oxidized ferredoxin + Pyruvate + CoA (R01196, EC 1.2.7.1, 1.2.7.11). Catalysed by 2-oxoglutarate/2-oxoacid ferredoxin oxidoreductase subunit alpha: O6R08_08725; 2-oxoglutarate/2-oxoacid ferredoxin oxidoreductase subunit beta: O6R08_08730; pyruvate-ferredoxin/flavodoxin oxidoreductase: nifJ (O6R08_00555). Alternatively: Pyruvate + CoA + Oxidized flavodoxin <=> Acetyl-CoA + CO2 + Reduced flavodoxin (R10866, EC 1.2.8.1). Catalysed by pyruvate-ferredoxin/flavodoxin oxidoreductase: nifJ.
Step 4: Enzyme N6-(dihydrolipoyl)lysine <=> Enzyme N6-(lipoyl)lysine. Reaction R07618 (lpdA), as in step 6 of module M00009.

## dTDP-L-Rha biosynthesis, Glc-1P => dTDP-L-Rha (module M00793, complete in this genome)
Step 1: D-Glucose 1-phosphate <=> dTDP-glucose. dTTP + D-Glucose 1-phosphate <=> Diphosphate + dTDP-glucose (R02328, EC 2.7.7.24). Catalysed by glucose-1-phosphate thymidylyltransferase: rfbA (O6R08_00715), O6R08_10950.
Step 2: dTDP-glucose <=> dTDP-4-oxo-6-deoxy-D-glucose. dTDP-glucose <=> dTDP-4-oxo-6-deoxy-D-glucose + H2O (R06513, EC 4.2.1.46). Catalysed by dTDP-glucose 4,6-dehydratase: rfbB (O6R08_00705).
Step 3: dTDP-4-oxo-6-deoxy-D-glucose <=> dTDP-4-dehydro-beta-L-rhamnose (R06514, EC 5.1.3.13). Catalysed by dTDP-4-dehydrorhamnose 3,5-epimerase/reductase: O6R08_00700.
Step 4: dTDP-4-dehydro-beta-L-rhamnose <=> dTDP-L-rhamnose. dTDP-L-rhamnose + NADP+ <=> dTDP-4-dehydro-beta-L-rhamnose + NADPH + H+ (R02777, EC 1.1.1.133). Catalysed by dTDP-4-dehydrorhamnose 3,5-epimerase/reductase: O6R08_00700.

## Lipoic acid biosynthesis, plants and bacteria, octanoyl-ACP => dihydrolipoyl-E2/H (module M00881, complete in this genome)
Step 1: Octanoyl-[acp] <=> [Lipoyl-carrier protein E2]-N6-octanoyl-L-lysine. Octanoyl-[acp] + Lipoyl-carrier protein E2 <=> [Lipoyl-carrier protein E2]-N6-octanoyl-L-lysine + Acyl-carrier protein (R12427, EC 2.3.1.181). Catalysed by lipoyl(octanoyl) transferase: lipB (O6R08_03185).
Step 2: [Lipoyl-carrier protein E2]-N6-octanoyl-L-lysine <=> Enzyme N6-(dihydrolipoyl)lysine. [Lipoyl-carrier protein E2]-N6-octanoyl-L-lysine + [Fe-S] cluster scaffold protein carrying a [4Fe-4S]2+ cluster + 2 S-Adenosyl-L-methionine + 2 Reduced [2Fe-2S] ferredoxin + 8 H+ <=> Enzyme N6-(dihydrolipoyl)lysine + [Fe-S] cluster scaffold protein + 2 Hydrogen sulfide + 4 Fe2+ + 2 L-Methionine + 2 5'-Deoxyadenosine + 2 Oxidized [2Fe-2S] ferredoxin (R12423, EC 2.8.1.8). Catalysed by lipoyl synthase: lipA (O6R08_03170).
Step 3: From the substrate of step 1: Octanoyl-[acp] <=> [Glycine cleavage system H]-N6-octanoyl-L-lysine. Octanoyl-[acp] + Glycine cleavage system H <=> [Glycine cleavage system H]-N6-octanoyl-L-lysine + Acyl-carrier protein (R12428, EC 2.3.1.181). Catalysed by lipoyl(octanoyl) transferase: lipB.
